One subsystem of Path2Models BMID000000142043, a genome-scale metabolic model of Chlamydophila pneumoniae AR39: 61 reactions and 39 genes.
The model assigns no subsystems; reactions are grouped by the KEGG pathway of their KEGG reaction, so a group may be only a fragment of its pathway. Arrows are two-way because the pipeline did not curate directions.

reaction | equation | compartment | EC | gene rule | PMID
ATP:UMP phosphotransferase | UDP + ADP <=> ATP + UMP(2-) | intracellular | 2.7.4.14, 2.7.4.22, 2.7.4.25, 2.7.4.4 | CP0048 or CP0181 or MetaCyc_GI7B_52_MONOMER or MetaCyc_GI7B_192_MONOMER | -
ATP:uridine 5'-phosphotransferase | H(+) + ADP + UMP(2-) <=> uridine + ATP | intracellular | 2.7.1.48 | CP0011 or MetaCyc_GI7B_11_MONOMER | -
UTP:uridine 5'-phosphotransferase | 2 H(+) + UDP + UMP(2-) <=> UTP (3-) + uridine | intracellular | 2.7.1.48 | CP0011 | -
GTP:uridine 5'-phosphotransferase | H(+) + uridine + GTP <=> H(+) + GDP(2-) + UMP(2-) | intracellular | 2.7.1.48 | CP0011 or MetaCyc_GI7B_11_MONOMER | -
GTP:cytidine 5'-phosphotransferase | H(+) + cytidine + GTP <=> H(+) + GDP(2-) + CMP | intracellular | 2.7.1.-, 2.7.1.48 | CP0011 | -
ITP:uridine 5'-phosphotransferase | 2 H(+) + UMP(2-) + IDP <=> uridine + ITP(3-) | intracellular | 2.7.1.48 | CP0011 | -
ITP:cytidine 5'-phosphotransferase | 2 H(+) + CMP + IDP <=> cytidine + ITP(3-) | intracellular | 2.7.1.48 | CP0011 | -
ATP:cytidine 5'-phosphotransferase | H(+) + CMP + ADP <=> ATP + cytidine | intracellular | 2.7.1.-, 2.7.1.48, 2.7.1.76 | CP0011 | -
UTP:cytidine 5'-phosphotransferase | 2 H(+) + UDP + CMP <=> UTP (3-) + cytidine | intracellular | 2.7.1.48 | CP0011 | -
dATP:cytidine 5'-phosphotransferase | H(+) + CMP + dADP <=> dATP + cytidine | intracellular | 2.7.1.48 | CP0011 | -
dGTP:cytidine 5'-phosphotransferase | 2 H(+) + CMP + dGDP <=> cytidine + dGTP(3-) | intracellular | 2.7.1.48 | CP0011 | -
dTTP:cytidine 5'-phosphotransferase | 2 H(+) + dTDP + CMP <=> cytidine + dTTP(3-) | intracellular | 2.7.1.48 | CP0011 | -
dCTP:cytidine 5'-phosphotransferase | 2 H(+) + CMP + dCDP <=> cytidine + dCTP(3-) | intracellular | 2.7.1.48 | CP0011 | -
dUTP:cytidine 5'-phosphotransferase | 2 H(+) + CMP + dUDP <=> cytidine + dUTP(3-) | intracellular | 2.7.1.48 | CP0011 | -
Cytidine-5'-monophosphate phosphohydrolase | H2O + CMP <=> cytidine + phosphate | intracellular | 3.1.3.1, 3.1.3.2, 3.1.3.5 | CP0499 | -
Cytidine aminohydrolase | H(+) + H2O + cytidine <=> NH4(+) + uridine | intracellular | 3.5.4.5 | MetaCyc_GI7B_879_MONOMER | -
CTP aminohydrolase | H(+) + H2O + CTP(3-) <=> UTP (3-) + NH4(+) | intracellular | 3.5.4.13 | CP0363 | -
UTP:ammonia ligase (ADP-forming) | 2 H(+) + CTP(3-) + ADP + phosphate <=> UTP (3-) + NH4(+) + ATP | intracellular | 6.3.4.2 | CP0526 | -
dCTP aminohydrolase | H(+) + H2O + dCTP(3-) <=> NH4(+) + dUTP(3-) | intracellular | 3.5.4.13, 3.5.4.14 | CP0363 or MetaCyc_GI7B_377_MONOMER | -
dUTP:uridine 5'-phosphotransferase | 2 H(+) + dUDP + UMP(2-) <=> uridine + dUTP(3-) | intracellular | 2.7.1.48 | CP0011 | -
dUTP nucleotidohydrolase | H2O + dUTP(3-) <=> H(+) + diphosphate(3-) + dUMP | intracellular | 3.6.1.19, 3.6.1.23 | CP0716 or CP1097 or MetaCyc_GI7B_741_MONOMER | -
ATP:dUMP phosphotransferase | dUDP + ADP <=> dUMP + ATP | intracellular | 2.7.4.14, 2.7.4.22, 2.7.4.25, 2.7.4.4, 2.7.4.9, 2.7.4.- | CP0486 | -
dCMP aminohydrolase | H(+) + H2O + dCMP(2-) <=> NH4(+) + dUMP | intracellular | 3.5.4.12, 3.5.4.14 | MetaCyc_GI7B_879_MONOMER | -
5,10-Methylenetetrahydrofolate:dUMP C-methyltransferase | (6R)-5,10-methylenetetrahydrofolate + dUMP <=> dTMP + dihydrofolate(2-) | intracellular | 2.1.1.45 | - | -
ATP:dTMP phosphotransferase | dTDP + ADP <=> dTMP + ATP | intracellular | 2.7.4.12, 2.7.4.9 | CP0486 or MetaCyc_GI7B_501_MONOMER | -
Thymidylate 5'-phosphohydrolase | H2O + dTMP <=> thymidine + phosphate | intracellular | 3.1.3.35, 3.1.3.5 | CP0499 | -
ATP:thymidine 5'-phosphotransferase | H(+) + dTMP + ADP <=> ATP + thymidine | intracellular | 2.7.1.21 | - | -
thymidine:phosphate deoxy-alpha-D-ribosyltransferase | thymidine + phosphate <=> thymine + 2-deoxy-alpha-D-ribose 1-phosphate(2-) | intracellular | 2.4.2.2, 2.4.2.4 | - | -
Cytosine aminohydrolase | H(+) + H2O + cytosine <=> NH4(+) + uracil | intracellular | 3.5.4.1 | - | -
Uridine:phosphate alpha-D-ribosyltransferase | uridine + phosphate <=> uracil + alpha-D-ribose 1-phosphate(2-) | intracellular | 2.4.2.2, 2.4.2.3 | - | -
UMP:diphosphate phospho-alpha-D-ribosyltransferase | uracil + 5-phosphoribosyl diphosphate <=> diphosphate(3-) + UMP(2-) | intracellular | 2.4.2.9 | - | -
Orotidine-5'-phosphate:diphosphate phospho-alpha-D-ribosyl-transferase | orotate + 5-phosphoribosyl diphosphate <=> diphosphate(3-) + orotidine 5'-phosphate(3-) | intracellular | 2.4.2.10 | CP0139 or MetaCyc_GI7B_147_MONOMER | -
orotidine-5'-phosphate carboxy-lyase (UMP-forming) | H(+) + orotidine 5'-phosphate(3-) <=> CO(2) + UMP(2-) | intracellular | 4.1.1.23 | - | -
dATP:uridine 5'-phosphotransferase | H(+) + dADP + UMP(2-) <=> dATP + uridine | intracellular | 2.7.1.48 | CP0011 | -
dGTP:uridine 5'-phosphotransferase | 2 H(+) + dGDP + UMP(2-) <=> uridine + dGTP(3-) | intracellular | 2.7.1.48 | CP0011 | -
dTTP:uridine 5'-phosphotransferase | 2 H(+) + dTDP + UMP(2-) <=> uridine + dTTP(3-) | intracellular | 2.7.1.48 | CP0011 | -
deoxythymidine triphosphate:DNA deoxynucleotidyltransferase (DNA-directed) | diphosphate(3-) + DNA <=> dTTP(3-) + DNA | intracellular | 2.7.7.7 | CP0081 or CP0092 or CP0135 or CP0344 or CP0372 or CP0419 or CP0487 or CP0735 | -
Deoxycytidine triphosphate:DNA deoxynucleotidyltransferase (DNA-directed) | diphosphate(3-) + DNA <=> dCTP(3-) + DNA | intracellular | 2.7.7.7 | CP0081 or CP0092 or CP0135 or CP0344 or CP0372 or CP0419 or CP0487 or CP0735 | -
dCTP:uridine 5'-phosphotransferase | 2 H(+) + dCDP + UMP(2-) <=> uridine + dCTP(3-) | intracellular | 2.7.1.48 | CP0011 | -
ATP:dCDP phosphotransferase | H(+) + ATP + dCDP <=> dCTP(3-) + ADP | intracellular | 2.7.4.6 | CP0128 or MetaCyc_GI7B_135_MONOMER | -
Uridine 5'-monophosphate phosphohydrolase | H2O + UMP(2-) <=> uridine + phosphate | intracellular | 3.1.3.1, 3.1.3.2, 3.1.3.25, 3.1.3.31, 3.1.3.5, 3.1.4.16 | CP0499 | -
ATP:dTDP phosphotransferase | H(+) + dTDP + ATP <=> dTTP(3-) + ADP | intracellular | 2.7.4.6 | CP0128 or MetaCyc_GI7B_135_MONOMER | -
Uridine triphosphate pyrophosphohydrolase | H(+) + diphosphate(3-) + UMP(2-) <=> UTP (3-) + H2O | intracellular | 3.1.3.31, 3.1.4.1, 3.6.1.19, 3.6.1.23, 3.6.1.8, 3.6.1.9 | CP1097 | -
UTP:RNA uridylyltransferase | diphosphate(3-) + A 3'-phosphopolynucleotide <=> UTP (3-) + A 3'-phosphopolynucleotide | intracellular | 2.7.7.48, 2.7.7.52, 2.7.7.6 | CP0121 or CP0693 or CP0694 | -
polyribonucleotide:phosphate uridylyltransferase | UDP + A 3'-phosphopolynucleotide <=> A 3'-phosphopolynucleotide + phosphate | intracellular | 2.7.7.8 | CP0855 | -
CTP:RNA cytidylyltransferase (DNA-directed) | A 3'-phosphopolynucleotide + CTP(3-) <=> diphosphate(3-) + A 3'-phosphopolynucleotide | intracellular | 2.7.7.48, 2.7.7.6 | CP0121 or CP0693 or CP0694 | -
polyribonucleotide:phosphate cytidylyltransferase | CDP + A 3'-phosphopolynucleotide <=> A 3'-phosphopolynucleotide + phosphate | intracellular | 2.7.7.8 | CP0855 | -
ATP:UDP phosphotransferase | H(+) + UDP + ATP <=> UTP (3-) + ADP | intracellular | 2.7.4.6 | CP0128 or MetaCyc_GI7B_135_MONOMER | -
UTP:L-glutamine amido-ligase (ADP-forming) | 2 H(+) + CTP(3-) + ADP + L-glutamate + phosphate <=> UTP (3-) + H2O + ATP + L-glutamine zwitterion | intracellular | 6.3.4.2 | CP0526 or MetaCyc_GI7B_544_MONOMER | -
hydrogen-carbonate:L-glutamine amido-ligase (ADP-forming, carbamate-phosphorylating) | H2O + 2 ATP + L-glutamine zwitterion + bicarbonate <=> 2 H(+) + carbamoyl phosphate(2-) + 2 ADP + L-glutamate + phosphate | intracellular | 6.3.5.5 | - | -
carbamoyl-phosphate:L-aspartate carbamoyltransferase | H(+) + N-carbamoyl-L-aspartate(2-) + phosphate <=> carbamoyl phosphate(2-) + L-aspartate(1-) | intracellular | 2.1.3.2 | - | -
ATP:dUDP phosphotransferase | H(+) + ATP + dUDP <=> dUTP(3-) + ADP | intracellular | 2.7.4.6 | CP0128 | -
ATP:CDP phosphotransferase | H(+) + CDP + ATP <=> CTP(3-) + ADP | intracellular | 2.7.4.3, 2.7.4.6 | CP0128 or MetaCyc_GI7B_135_MONOMER | -
ATP:CMP phosphotransferase | CDP + ADP <=> ATP + CMP | intracellular | 2.7.4.14, 2.7.4.25, 2.7.4.3 | CP0181 or MetaCyc_GI7B_192_MONOMER | -
(S)-dihydroorotate amidohydrolase | H2O + (S)-dihydroorotate <=> H(+) + N-carbamoyl-L-aspartate(2-) | intracellular | 3.5.2.3 | - | -
2'-Deoxyuridine 5'-diphosphate:oxidized-thioredoxin 2'-oxidoreductase | thioredoxin + UDP <=> thioredoxin disulfide + H2O + dUDP | intracellular | 1.17.4.1 | CP0871 or CP0872 or MetaCyc_GI7B_900_MONOMER or MetaCyc_GI7B_901_MONOMER | -
NADPH:oxidized-thioredoxin oxidoreductase | H(+) + thioredoxin disulfide + NADPH <=> thioredoxin + NADP(+) | intracellular | 1.6.4.5, 1.8.1.9 | CP0444 or MetaCyc_GI7B_459_MONOMER | -
2'-Deoxycytidine diphosphate:oxidized-thioredoxin 2'-oxidoreductase | thioredoxin + CDP <=> thioredoxin disulfide + H2O + dCDP | intracellular | 1.17.4.1 | CP0871 or CP0872 | -
ATP:dCMP phosphotransferase | dCDP + ADP <=> dCMP(2-) + ATP | intracellular | 2.7.4.14, 2.7.4.25, 2.7.4.- | CP0181 or MetaCyc_GI7B_192_MONOMER | -
2'-Deoxycytidine 5'-monophosphate phosphohydrolase | H2O + dCMP(2-) <=> 2'-deoxycytidine + phosphate | intracellular | 3.1.3.-, 3.1.3.5 | CP0499 | -
dCDP nucleotidohydrolase | H2O + dCDP <=> H(+) + dCMP(2-) + phosphate | intracellular | 3.6.1.12, 3.6.1.15, 3.6.1.19, 3.6.1.6, 3.6.1.9 | CP0181 | -

Subsystem: Pyrimidine metabolism